A KEGG organism pathway
Organism: Listeria monocytogenes Finland 1998 (Prokaryotes > Bacteria > Bacilli > Listeria)
Projected from a reference pathway through KEGG orthologs, so not all of it need apply to this organism.

[Reaction sequence 1]
Step 1: Phosphoenolpyruvate + D-Erythrose 4-phosphate => 2-Dehydro-3-deoxy-D-arabino-heptonate 7-phosphate. Phosphoenolpyruvate + D-Erythrose 4-phosphate + H2O <=> 2-Dehydro-3-deoxy-D-arabino-heptonate 7-phosphate + Orthophosphate (R01826, EC 2.5.1.54). Catalysed by 3-deoxy-7-phosphoheptulonate synthase / chorismate mutase: LMLG_1120.
Step 2: 2-Dehydro-3-deoxy-D-arabino-heptonate 7-phosphate => 3-Dehydroquinate. 2-Dehydro-3-deoxy-D-arabino-heptonate 7-phosphate <=> 3-Dehydroquinate + Orthophosphate (R03083, EC 4.2.3.4). Catalysed by 3-dehydroquinate synthase: LMLG_2910.
Step 3: 3-Dehydroquinate <=> 3-Dehydroshikimate. 3-Dehydroquinate <=> 3-Dehydroshikimate + H2O (R03084, EC 4.2.1.10). Catalysed by 3-dehydroquinate dehydratase I: LMLG_2457.
Step 4: 3-Dehydroshikimate <=> Shikimate. Shikimate + NADP+ <=> 3-Dehydroshikimate + NADPH + H+ (R02413, EC 1.1.1.25). Catalysed by shikimate dehydrogenase: LMLG_2537.
Step 5: Shikimate => Shikimate 3-phosphate. ATP + Shikimate <=> ADP + Shikimate 3-phosphate (R02412, EC 2.7.1.71). Catalysed by shikimate kinase: LMLG_1488.
Step 6: Shikimate 3-phosphate <=> 5-O-(1-Carboxyvinyl)-3-phosphoshikimate. Phosphoenolpyruvate + Shikimate 3-phosphate <=> Orthophosphate + 5-O-(1-Carboxyvinyl)-3-phosphoshikimate (R03460, EC 2.5.1.19). Catalysed by 3-phosphoshikimate 1-carboxyvinyltransferase: LMLG_2299.
Step 7: 5-O-(1-Carboxyvinyl)-3-phosphoshikimate => Chorismate. 5-O-(1-Carboxyvinyl)-3-phosphoshikimate <=> Chorismate + Orthophosphate (R01714, EC 4.2.3.5). Catalysed by chorismate synthase: LMLG_2911.

[Reaction sequence 2]
Step 1: Chorismate => Anthranilate. Chorismate + Ammonia <=> Anthranilate + Pyruvate + H2O (R00985, EC 4.1.3.27). Catalysed by anthranilate synthase component I: LMLG_1154; anthranilate synthase component II: LMLG_1153. Alternatively: Chorismate + L-Glutamine <=> Anthranilate + Pyruvate + L-Glutamate (R00986, EC 4.1.3.27). Catalysed by anthranilate synthase component I: LMLG_1154; anthranilate synthase component II: LMLG_1153.
Step 2: Anthranilate <=> N-(5-Phospho-D-ribosyl)anthranilate. N-(5-Phospho-D-ribosyl)anthranilate + Diphosphate <=> Anthranilate + 5-Phospho-alpha-D-ribose 1-diphosphate (R01073, EC 2.4.2.18). Catalysed by anthranilate phosphoribosyltransferase: LMLG_1152.
Step 3: N-(5-Phospho-D-ribosyl)anthranilate <=> 1-(2-Carboxyphenylamino)-1-deoxy-D-ribulose 5-phosphate (R03509, EC 5.3.1.24). Catalysed by phosphoribosylanthranilate isomerase: LMLG_1150.
Step 4: 1-(2-Carboxyphenylamino)-1-deoxy-D-ribulose 5-phosphate <=> Indoleglycerol phosphate. 1-(2-Carboxyphenylamino)-1-deoxy-D-ribulose 5-phosphate <=> Indoleglycerol phosphate + CO2 + H2O (R03508, EC 4.1.1.48). Catalysed by indole-3-glycerol phosphate synthase: LMLG_1151.
Step 5: Indoleglycerol phosphate <=> L-Tryptophan. L-Serine + Indoleglycerol phosphate <=> L-Tryptophan + D-Glyceraldehyde 3-phosphate + H2O (R02722, EC 4.2.1.20). Catalysed by tryptophan synthase alpha chain: LMLG_1148; tryptophan synthase beta chain: LMLG_1149.

[Reaction sequence 3]
Step 1: Chorismate <=> Prephenate (R01715, EC 5.4.99.5). Catalysed by chorismate mutase: LMLG_2909; 3-deoxy-7-phosphoheptulonate synthase / chorismate mutase: LMLG_1120.
Step 2: Prephenate => Phenylpyruvate. Prephenate <=> Phenylpyruvate + H2O + CO2 (R01373, EC 4.2.1.51). Catalysed by prephenate dehydratase: LMLG_1794.
Step 3: Phenylpyruvate <=> L-Phenylalanine. L-Phenylalanine + 2-Oxoglutarate <=> Phenylpyruvate + L-Glutamate (R00694, EC 2.6.1.1, 2.6.1.9). Catalysed by aspartate aminotransferase: LMLG_2995; histidinol-phosphate aminotransferase: LMLG_2908.

[Reaction sequence 4]
Step 1: Chorismate <=> Prephenate. Reaction R01715 (LMLG_2909, LMLG_1120), as in step 1 of reaction sequence 3.
Step 2: Prephenate <=> 3-(4-Hydroxyphenyl)pyruvate. Prephenate + NAD+ <=> 3-(4-Hydroxyphenyl)pyruvate + CO2 + NADH + H+ (R01728, EC 1.3.1.12). Catalysed by prephenate dehydrogenase: LMLG_2998.
Step 3: 3-(4-Hydroxyphenyl)pyruvate <=> L-Tyrosine. L-Tyrosine + 2-Oxoglutarate <=> 3-(4-Hydroxyphenyl)pyruvate + L-Glutamate (R00734, EC 2.6.1.1, 2.6.1.9). Catalysed by aspartate aminotransferase: LMLG_2995; histidinol-phosphate aminotransferase: LMLG_2908.

[Further reactions]
L-Arogenate => L-Phenylalanine. L-Arogenate <=> L-Phenylalanine + H2O + CO2 (R00691, EC 4.2.1.51). Catalysed by prephenate dehydratase: LMLG_1794.
Indoleglycerol phosphate <=> Indole. Indoleglycerol phosphate <=> Indole + D-Glyceraldehyde 3-phosphate (R02340, EC 4.2.1.20). Catalysed by tryptophan synthase alpha chain: LMLG_1148; tryptophan synthase beta chain: LMLG_1149.
Indole => L-Tryptophan. L-Serine + Indole <=> L-Tryptophan + H2O (R00674, EC 4.2.1.20). Catalysed by tryptophan synthase alpha chain: LMLG_1148; tryptophan synthase beta chain: LMLG_1149.

The pathway described above: Phenylalanine, tyrosine and tryptophan biosynthesis - Listeria monocytogenes Finland 1998
KEGG pathway lms00400
Class: Metabolism > Amino acid metabolism

[Modules complete in this genome]
Shikimate pathway, phosphoenolpyruvate + erythrose-4P => chorismate (M00022)
Tryptophan biosynthesis, chorismate => tryptophan (M00023)
